Purine synthesis in Adlercreutzia equolifaciens DSM 19450
Subsystem of AGORA 1.03 Adlercreutzia equolifaciens DSM 19450, a genome-scale metabolic model of Adlercreutzia equolifaciens DSM 19450. It holds 11 reactions and 10 genes.

- N6-(1,2-Dicarboxyethyl)-AMP <-> AMP + Fumarate in the cytosol. adenylsuccinate lyase (EC 4.3.2.2), encoded by g.210980.CDS.2270.
- (S)-2-[5-Amino-1-(5-phospho-D-ribosyl)imidazole-4-carboxamido]succinate <-> 5-Amino-1-(5-Phospho-D-ribosyl)imidazole-4-carboxamide + Fumarate in the cytosol. adenylosuccinate lyase (EC 4.3.2.2), encoded by g.210980.CDS.2270.
- 10-Formyltetrahydrofolate + 5-Amino-1-(5-Phospho-D-ribosyl)imidazole-4-carboxamide <-> 5-Formamido-1-(5-phospho-D-ribosyl)imidazole-4-carboxamide + 5,6,7,8-Tetrahydrofolate in the cytosol. Phosphoribosylaminoimidazolecarboxamide Formyltransferase (EC 2.1.2.3), encoded by g.210980.CDS.741 and g.210980.CDS.741.
- H2O + IMP <-> 5-Formamido-1-(5-phospho-D-ribosyl)imidazole-4-carboxamide in the cytosol. IMP Cyclohydrolase (EC 2.1.2.3, 3.5.4.10), encoded by g.210980.CDS.741 and g.210980.CDS.741.
- L-glutamine + H2O + 5-Phospho-alpha-D-ribose 1-diphosphate -> L-glutamate(1-) + Diphosphate + 5-Phospho-beta-D-ribosylamine in the cytosol. Glutamine Phosphoribosyldiphosphate Amidotransferase (EC 2.4.2.14), encoded by g.210980.CDS.602 or g.210980.CDS.2021.
- ATP + Glycine + 5-Phospho-beta-D-ribosylamine -> ADP + N1-(5-Phospho-D-ribosyl)glycinamide + H+ + phosphate in the cytosol. phosphoribosylglycinamide synthetase, encoded by g.210980.CDS.222.
- 10-Formyltetrahydrofolate + N1-(5-Phospho-D-ribosyl)glycinamide -> N2-Formyl-N1-(5-phospho-D-ribosyl)glycinamide + H+ + 5,6,7,8-Tetrahydrofolate in the cytosol. phosphoribosylglycinamide formyltransferase, irreversible, encoded by g.210980.CDS.364.
- ATP + N2-Formyl-N1-(5-phospho-D-ribosyl)glycinamide + L-glutamine + H2O -> ADP + 2-(Formamido)-N1-(5-phospho-D-ribosyl)acetamidine + L-glutamate(1-) + H+ + phosphate in the cytosol. Phosphoribosylformylglycinamidine Synthase (EC 6.3.5.3), encoded by unknown gene and g.210980.CDS.2010 and g.210980.CDS.2010.
- ATP + 2-(Formamido)-N1-(5-phospho-D-ribosyl)acetamidine -> ADP + 5-amino-1-(5-phospho-D-ribosyl)imidazole + 2 H+ + phosphate in the cytosol. phosphoribosylaminoimidazole synthase (EC 6.3.3.1), encoded by g.210980.CDS.350.
- 5-amino-1-(5-phospho-D-ribosyl)imidazole + ATP + Bicarbonate -> 5-amino-1-(5-phospho-D-ribosyl)imidazole-4-carboxylate + ADP + H+ + phosphate in the cytosol. Phosphoribosylaminoimidazole carboxylase, encoded by g.210980.CDS.2321 and unknown gene.
- 5-amino-1-(5-phospho-D-ribosyl)imidazole-4-carboxylate + L-aspartate(1-) + ATP -> (S)-2-[5-Amino-1-(5-phospho-D-ribosyl)imidazole-4-carboxamido]succinate + ADP + H+ + phosphate in the cytosol. phosphoribosylaminoimidazolesuccinocarboxamide synthase (EC 6.3.2.6), encoded by g.210980.CDS.2053.